SRR9219993.asm1 (Gibbons-Lab/2021_microbiome_course_data): Propanoate metabolism
Organism: an organism or community that the file does not name
6 reactions and 5 genes.
The model file names no subsystems; reactions are grouped by the subsystem or pathway that their identifiers have in BiGG, VMH, KEGG or MetaCyc, so a group may be only a fragment of its pathway.

- ATP + CoA + Propionate (n-C3:0) -> AMP + Propanoyl-CoA + Diphosphate in the cytosol. Acetyl-CoA synthase (propionate) (EC 6.2.1.17), encoded by k141_1346_154 or k141_2198_55 or k141_2949_33. MetaNetX MNXR95222.
- CoA + Propionyladenylate <-> AMP + Propanoyl-CoA in the cytosol. PACPT_1, encoded by k141_2198_55.
- ATP + Bicarbonate + Propanoyl-CoA -> ADP + H+ + (S)-Methylmalonyl-CoA + Phosphate in the cytosol. Propionyl-CoA carboxylase (EC 6.4.1.3), encoded by k141_152_71. Rhea 23720, 23721; KEGG R01859; MetaNetX MNXR103100.
- FAD + Propanoyl-CoA <-> FADH2 + Propenoyl-CoA in the cytosol. PPNDH2, encoded by k141_1249_1.
- ATP + Propionate (n-C3:0) <-> Propionyladenylate + Diphosphate in the cytosol. APAT_1, encoded by k141_2198_55.
- CoA + (S)-Methylmalonate semialdehyde + NAD+ -> CO2 + NADH + Propanoyl-CoA in the cytosol. (S)-Methylmalonate semialdehyde:NAD+ oxidoreductase (CoA-propanoylating) (EC 1.2.1.27), encoded by k141_1249_1. Rhea 31047, 31048; KEGG R00935; MetaNetX MNXR101666.

Genes: k141_1346_154, k141_2198_55, k141_2949_33, k141_1249_1, k141_152_71